Porphyrin and chlorophyll metabolism in Lactiplantibacillus plantarum
Subsystem of Lactobacillus plantarum strain Nizo2260 (Tjmoutinho/Lactobacillus), a genome-scale metabolic model of Lactiplantibacillus plantarum. It holds 17 reactions and 4 genes.
The model file names no subsystems; reactions are grouped by the subsystem or pathway that their identifiers have in BiGG, VMH, KEGG or MetaCyc, so a group may be only a fragment of its pathway.

- ATP + L-Glutamate + tRNA-Glu -> PPi + AMP + H+ + L-Glutamyl-tRNA-Glu in the cytosol. L-Glutamate:tRNA(Glu) ligase (AMP-forming) (EC 6.1.1.17, 6.1.1.24), encoded by 1590_._235_._peg_._2763.
- 2 H+ + Cobalt-precorrin 8 <-> Cobyrinate in the cytosol. precorrin-8X methylmutase (EC 5.4.1.2, 5.4.99.60), encoded by 1590_._235_._peg_._2851.
- 3 H+ + Precorrin 8 <-> Hydrogenobyrinate in the cytosol. Precorrin 8X 11,12-methylmutase (EC 5.4.1.2, 5.4.99.61), encoded by 1590_._235_._peg_._2851.
- Protoporphyrin + Fe2+ <-> Heme + 2 H+ in the cytosol. protoheme ferro-lyase (protoporphyrin-forming) (EC 4.99.1.1), encoded by 1590_._235_._peg_._474.
- Nicotinate ribonucleotide + Dimethylbenzimidazole -> H+ + Niacin + alpha-Ribazole 5'-phosphate in the cytosol. Nicotinate-nucleotide:dimethylbenzimidazole phospho-D-ribosyltransferase (EC 2.4.2.21), no gene assigned.
- H2O + alpha-Ribazole 5'-phosphate -> Phosphate + alpha-Ribazole in the cytosol. alpha-ribazole 5-phosphate phosphatase (EC 3.1.3.73), no gene assigned.
- alpha-Ribazole + Adenosylcobinamide-GDP -> H+ + GMP + Calomide in the cytosol. Adenosylcobalamin 5'-phosphate synthase (EC 2.7.8.26), no gene assigned.
- ATP + H+ + Cobinamide -> Triphosphate + Adenosyl cobinamide in the cytosol. ATP:cobinamide Cobeta-adenosyltransferase (EC 2.5.1.17), no gene assigned.
- ATP + Adenosyl cobinamide <-> ADP + H+ + Adenosyl cobinamide phosphate in the cytosol. Adenosyl cobinamide kinase (EC 2.7.1.156), encoded by 1590_._235_._peg_._2544.
- GTP + Adenosyl cobinamide <-> GDP + H+ + Adenosyl cobinamide phosphate in the cytosol. rxn04413 (EC 2.7.1.156), encoded by 1590_._235_._peg_._2544.
- GTP + Adenosyl cobinamide phosphate -> PPi + H+ + Adenosylcobinamide-GDP in the cytosol. Adenosyl cobinamide phosphate guanyltransferase (EC 2.7.7.62), no gene assigned.
- 6 H2O + 2 Protoporphyrin -> 3 O2 + 2 ProtoporphyrinogenIX in the cytosol. Protoporphyrinogen-IX:oxygen oxidoreductase (EC 1.3.3.4), no gene assigned.
- 2 H2O + 2 CO2 + ProtoporphyrinogenIX -> O2 + 2 H+ + CoproporphyrinogenIII in the cytosol. Coproporphyrinogen:oxygen oxidoreductase(decarboxylating) (EC 1.3.3.3), no gene assigned.
- 4 CO2 + CoproporphyrinogenIII -> 4 H+ + UroporphyrinogenIII in the cytosol. Uroporphyrinogen-III carboxy-lyase (EC 4.1.1.37), no gene assigned.
- 2 S-Adenosyl-L-methionine + UroporphyrinogenIII -> 2 S-Adenosyl-homocysteine + H+ + Precorrin 2 in the cytosol. S-Adenosyl-L-methionine:uroporphyrin-III C-methyltransferase (EC 2.1.1.107), no gene assigned.
- NAD + Precorrin 2 -> NADH + 2 H+ + Sirohydrochlorin in the cytosol. S-Adenosyl-L-methionine:uroporphyrin-III C-methyltransferase (EC 1.3.1.76), no gene assigned.
- Sirohydrochlorin + Fe2+ -> 2 H+ + Siroheme in the cytosol. S-Adenosyl-L-methionine:uroporphyrin-III C-methyltransferase (EC 4.99.1.4), no gene assigned.

Genes: 1590_._235_._peg_._2763, 1590_._235_._peg_._2544, 1590_._235_._peg_._2851, 1590_._235_._peg_._474